Reactions with no subsystem in Lactiplantibacillus plantarum (part 1 of 2)
Subsystem of Lactobacillus plantarum strain Nizo1837 (Tjmoutinho/Lactobacillus), a genome-scale metabolic model of Lactiplantibacillus plantarum. It holds 287 reactions and 248 genes.

1. N-Acyl-L-aspartate amidohydrolase, EC 3.5.1.15
   H2O + N-Acyl-L-aspartate ⇌ L-Aspartate + Carboxylic acid  (cytosol)
   Genes: 1590_._264_._peg_._1261

2. aminopeptidase, EC 3.4.13.18
   H2O + gly-asp-L ⇌ Glycine + L-Aspartate  (cytosol)
   Genes: 1590_._264_._peg_._472 or 1590_._264_._peg_._1658

3. Gly-Phe aminopeptidase, EC 3.4.11.2
   H2O + Gly-Phe ⇌ Glycine + L-Phenylalanine  (cytosol)
   Genes: 1590_._264_._peg_._472 or 1590_._264_._peg_._1658

4. aminopeptidase, EC 3.4.13.18
   H2O + L-alanylglycine ⇌ Glycine + L-Alanine  (cytosol)
   Genes: 1590_._264_._peg_._472 or 1590_._264_._peg_._1658

5. Gly-Try aminopeptidase, EC 3.4.11.2
   H2O + Gly-Tyr ⇌ Glycine + L-Tyrosine  (cytosol)
   Genes: 1590_._264_._peg_._472 or 1590_._264_._peg_._1658

6. aminopeptidase, EC 3.4.13.18
   H2O + Gly-Gln ⇌ Glycine + L-Glutamine  (cytosol)
   Genes: 1590_._264_._peg_._472 or 1590_._264_._peg_._1658

7. Gly-Cys aminopeptidase, EC 3.4.11.2
   H2O + Gly-Cys ⇌ Glycine + L-Cysteine  (cytosol)
   Genes: 1590_._264_._peg_._472 or 1590_._264_._peg_._1658

8. methionyl aminopeptidase
   H2O + gly-glu-L ⇌ L-Glutamate + Glycine  (cytosol)
   Genes: 1590_._264_._peg_._472 or 1590_._264_._peg_._1658

9. 10-Formyltetrahydrofolate:L-glutamate ligase (ADP-forming), EC 6.3.2.12, 6.3.2.17
   ATP + L-Glutamate + 10-Formyltetrahydrofolate → ADP + Phosphate + H+ + 10-Formyl-THF-L-glutamate  (cytosol)
   Genes: (1590_._264_._peg_._109 or 1590_._264_._peg_._2537) and (1590_._264_._peg_._109 or 1590_._264_._peg_._2537)

10. methionyl aminopeptidase
   H2O + ala-L-glu-L ⇌ L-Glutamate + L-Alanine  (cytosol)
   Genes: 1590_._264_._peg_._472 or 1590_._264_._peg_._1658

11. 4-Hydroxy-L-glutamate:2-oxoglutarate aminotransferase, EC 2.6.1.23
   2-Oxoglutarate + 4-Hydroxy-L-glutamate ⇌ L-Glutamate + 4-Hydroxy-2-oxoglutarate  (cytosol)
   Genes: 1590_._264_._peg_._117 or 1590_._264_._peg_._1316 or 1590_._264_._peg_._1317 or 1590_._264_._peg_._1525 or 1590_._264_._peg_._1798 or 1590_._264_._peg_._1800 or 1590_._264_._peg_._48

12. ATP:L-glutamate 1-phosphotransferase, EC 2.7.2.13
   ATP + L-Glutamate + H+ ⇌ ADP + L-Glutamyl 1-phosphate  (cytosol)
   Genes: 1590_._264_._peg_._2494

13. GramPositiveBiomass auto biomass
   41.2914 ATP + 0.00793966 NAD + 0.00793966 NADP + 0.00793966 CoA + 0.00793966 FAD + 0.00793966 Pyridoxal phosphate + 0.00793966 S-Adenosyl-L-methionine + 0.261005 L-Glutamate + 0.00793966 Heme + 0.00793966 Mn2+ + 0.409331 Glycine + 0.00793966 Zn2+ + 0.267561 L-Alanine + 0.0424026 GTP + 0.323695 L-Lysine + 0.148326 L-Aspartate + 0.00793966 GSH + 0.00793966 Sulfate + 0.193398 L-Arginine + 0.0261242 CTP + 0.261005 L-Glutamine + 0.216753 L-Serine + 0.00793966 TPP + 0.00793966 Cu2+ + 0.113498 L-Methionine + 0.0282247 UTP + 0.00793966 Ca2+ + 0.0544956 L-Tryptophan + 0.176189 L-Phenylalanine + 41.257 H+ + 0.11104 L-Tyrosine + 0.056954 L-Cysteine + 0.00793966 Tetrahydrofolate + 0.00793966 Cl- + 0.34746 L-Leucine + 0.014929 dATP + 0.00793966 Putrescine + 0.0819482 L-Histidine + 0.161028 L-Proline + 0.148326 L-Asparagine + 0.00793966 Co2+ + 0.307716 L-Valine + 0.186842 L-Threonine + 0.00793966 Calomide + 0.00793966 10-Formyltetrahydrofolate + 0.00793966 K+ + 0.00793966 Riboflavin + 0.0119459 dGTP + 0.00793966 Mg + 0.00793966 Spermidine + 0.270429 L-Isoleucine + 0.00793966 5-Methyltetrahydrofolate + 0.0119459 dCTP + 0.014929 TTP + 0.00793966 Siroheme + 0.00180606 Bactoprenyl diphosphate + 0.00793966 Fe2+ + 0.00793966 fe3 + 0.00180606 tcam + 0.00793966 ACP + 0.00793966 2-Demethylmenaquinone 8 + 0.00793966 Menaquinone 8 + 0.00858713 phosphatidylethanolamine dioctadecanoyl + 0.00858713 Phosphatidylglycerol dioctadecanoyl + 0.00793966 Ubiquinone-8 + 0.00180606 Peptidoglycan polymer (n subunits) + 0.00180606 glycerol teichoic acid (n=45), linked, unsubstituted + 0.00180606 glycerol teichoic acid (n=45), linked, D-ala substituted + 0.00180606 glycerol teichoic acid (n=45), linked, glucose substituted + 0.00858713 Diisoheptadecanoylphosphatidylethanolamine + 0.00858713 Dianteisoheptadecanoylphosphatidylethanolamine + 0.00858713 Diisoheptadecanoylphosphatidylglycerol + 0.00858713 Dianteisoheptadecanoylphosphatidylglycerol + 0.00180606 Stearoyllipoteichoic acid (n=24), linked, unsubstituted + 0.00180606 Isoheptadecanoyllipoteichoic acid (n=24), linked, unsubstituted + 0.00180606 Anteisoheptadecanoyllipoteichoic acid (n=24), linked, unsubstituted + 0.00180606 Stearoyllipoteichoic acid (n=24), linked, glucose substituted + 0.00180606 Isoheptadecanoyllipoteichoic acid (n=24), linked, glucose substituted + 0.00180606 Anteisoheptadecanoyllipoteichoic acid (n=24), linked, glucose substituted + 0.00180606 Stearoyllipoteichoic acid (n=24), linked, N-acetyl-D-glucosamine + 0.00180606 Isoheptadecanoyllipoteichoic acid (n=24), linked, N-acetyl-D-glucosamine + 0.00180606 Anteisoheptadecanoyllipoteichoic acid (n=24), linked, N-acetyl-D-glucosamine + 0.00180606 Stearoyllipoteichoic acid (n=24), linked, D-alanine substituted + 0.00180606 Isoheptadecanoyllipoteichoic acid (n=24), linked, D-alanine substituted + 0.00180606 Anteisoheptadecanoyllipoteichoic acid (n=24), linked, D-alanine substituted + 0.00858713 Stearoylcardiolipin (B. subtilis) + 0.00858713 Isoheptadecanoylcardiolipin (B. subtilis) + 0.00858713 Anteisoheptadecanoylcardiolipin (B. subtilis) + Protein biosynthesis + DNA replication + RNA transcription → 45.354 H2O + 41.257 ADP + 41.2491 Phosphate + 0.184896 PPi + 0.00793966 Dimethylbenzimidazole + 0.00793966 Cobinamide + Biomass + 0.00793966 apo-ACP + 0.00722423 Peptidoglycan polymer (n-1 subunits)  (cytosol)

14. Teichoic acid (glucose substituted) export, EC 3.6.3.40
   Prenol-45n teichoic acid-glucose substituted + Peptidoglycan polymer (n-1 subunits) ⇌ H+ + Undecaprenylphosphate + glycerol teichoic acid (n=45), linked, glucose substituted  (cytosol)
   Genes: 1590_._264_._peg_._967 and 1590_._264_._peg_._968

15. Teichoic acid (unsubstituted) export, EC 3.6.3.40
   Prenol-45n teichoic acid + Peptidoglycan polymer (n-1 subunits) ⇌ H+ + Undecaprenylphosphate + glycerol teichoic acid (n=45), linked, unsubstituted  (cytosol)
   Genes: 1590_._264_._peg_._967 and 1590_._264_._peg_._968

16. Teichoic acid (D-alanine substituted) export, EC 3.6.3.40
   Prenol-45n teichoic acid-alanine substituted + Peptidoglycan polymer (n-1 subunits) ⇌ H+ + Undecaprenylphosphate + glycerol teichoic acid (n=45), linked, D-ala substituted  (cytosol)
   Genes: 1590_._264_._peg_._967 and 1590_._264_._peg_._968

17. Peptidoglycan subunit synthesis
   Undecaprenyl-diphospho-N-acetylmuramoyl--N-acetylglucosamine-L-ala-D-glu-meso-2-6-diaminopimeloyl-D-ala-D-ala + Peptidoglycan polymer (n-1 subunits) ⇌ Bactoprenyl diphosphate + Peptidoglycan polymer (n subunits)  (cytosol)
   Genes: 1590_._264_._peg_._1514 or 1590_._264_._peg_._1795

18. methionyl aminopeptidase
   H2O + ala-L-Thr-L ⇌ L-Alanine + L-Threonine  (cytosol)
   Genes: 1590_._264_._peg_._472 or 1590_._264_._peg_._1658

19. aminopeptidase, EC 3.4.13.18
   H2O + Ala-Gln ⇌ L-Alanine + L-Glutamine  (cytosol)
   Genes: 1590_._264_._peg_._472 or 1590_._264_._peg_._1658

20. aminopeptidase, EC 3.4.13.18
   H2O + ala-L-asp-L ⇌ L-Alanine + L-Aspartate  (cytosol)
   Genes: 1590_._264_._peg_._472 or 1590_._264_._peg_._1658

21. aminopeptidase, EC 3.4.13.18
   H2O + Ala-His ⇌ L-Alanine + L-Histidine  (cytosol)
   Genes: 1590_._264_._peg_._472 or 1590_._264_._peg_._1658

22. methionyl aminopeptidase
   H2O + H+ + met-L-ala-L ⇌ L-Alanine + L-Methionine  (cytosol)
   Genes: 1590_._264_._peg_._472 or 1590_._264_._peg_._1658

23. aminopeptidase, EC 3.4.13.18
   H2O + Gly-Met ⇌ Glycine + L-Methionine  (cytosol)
   Genes: 1590_._264_._peg_._472 or 1590_._264_._peg_._1658

24. Gly-Leu aminopeptidase, EC 3.4.11.2
   H2O + Gly-Leu ⇌ Glycine + L-Leucine  (cytosol)
   Genes: 1590_._264_._peg_._472 or 1590_._264_._peg_._1658

25. Glycodeoxycholate amidohydrolase, EC 3.5.1.24
   H2O + Glycodeoxycholate ⇌ Glycine + Deoxycholate  (cytosol)
   Genes: 1590_._264_._peg_._2958

26. methionyl aminopeptidase
   H2O + gly-asn-L ⇌ Glycine + L-Asparagine  (cytosol)
   Genes: 1590_._264_._peg_._472 or 1590_._264_._peg_._1658

27. Taurodeoxycholate amidohydrolase, EC 3.5.1.24
   H2O + Taurodeoxycholate ⇌ Taurine + Deoxycholate  (cytosol)
   Genes: 1590_._264_._peg_._2958

28. L-Histidinol:NAD+ oxidoreductase, EC 1.1.1.23
   H2O + 2 NAD + L-Histidinol ⇌ 2 NADH + 3 H+ + L-Histidine  (cytosol)
   Genes: 1590_._264_._peg_._1217

29. thiazole phosphate synthesis
   ATP + L-Tyrosine + L-Cysteine + 1-deoxy-D-xylulose5-phosphate → H2O + CO2 + PPi + AMP + L-Alanine + 2 H+ + 4-Methyl-5--2-phosphoethyl-thiazole + 4-Hydroxy-benzylalcohol  (cytosol)
   Genes: 1590_._264_._peg_._2748

30. O-Succinyl-L-homoserine succinate-lyase (adding cysteine), EC 2.5.1.48
   Succinate + H+ + Cystathionine ⇌ L-Cysteine + O-Succinyl-L-homoserine  (cytosol)
   Genes: 1590_._264_._peg_._1276

31. O-Acylcarnitine acylhydrolase, EC 3.1.1.28
   H2O + O-Acylcarnitine ⇌ Carboxylic acid + H+ + Carnitine  (cytosol)
   Genes: 1590_._264_._peg_._2712

32. rxn07056, EC 3.5.1.1, 3.5.1.12, 3.5.1.19
   H2O + Amide ⇌ NH3 + Carboxylic acid  (cytosol)
   Genes: 1590_._264_._peg_._1226 or 1590_._264_._peg_._3035 or 1590_._264_._peg_._3163 or 1590_._264_._peg_._636

33. palmitoyl-lipoteichoic acid synthesis (n=24), linked, glucose substituted, EC 2.4.1.52
   24 UDP-glucose + Palmitoyllipoteichoic acid (n=24), linked, unsubstituted ⇌ 24 UDP + Palmitoyllipoteichoic acid (n=24), linked, glucose substituted  (cytosol)
   Genes: 1590_._264_._peg_._1926 or 1590_._264_._peg_._1927 or 1590_._264_._peg_._1928 or 1590_._264_._peg_._983

34. [Acyl-carrier-protein] acetyltransferase
   CoA + Myristoyl-ACP ⇌ Myristoyl-CoA + ACP  (cytosol)
   Genes: 1590_._264_._peg_._1588

35. stearyl-ACP:[acyl-carrier-protein] transferase, EC 2.3.1.3
   CoA + H+ + Octodecanoyl-ACP ⇌ strcoa + ACP  (cytosol)
   Genes: 1590_._264_._peg_._1588

36. 13-methyl-tetra-decanoyl-ACP:[acyl-carrier-protein] transferase, EC 2.3.1.0
   CoA + 2 H+ + 13-methyl-tetra-decanoyl-ACP ⇌ fa3coa + ACP  (cytosol)
   Genes: 1590_._264_._peg_._1588

37. 2-methylbutanoyl-CoA:[acyl-carrier-protein] transferase, EC 2.3.1.0
   2-Methylbutyryl-CoA + ACP ⇌ CoA + H+ + 2-methylbutyryl-ACP  (cytosol)
   Genes: 1590_._264_._peg_._1588

38. 4-methyl-3-oxo-hexanoyl-ACP:malonyl-[acyl-carrier-protein] C-acyltransferase (decarboxylating), EC 2.3.1.0
   Malonyl-acyl-carrierprotein- + 2-methylbutyryl-ACP → CO2 + ACP + 4-methyl-3-oxo-hexanoyl-ACP  (cytosol)
   Genes: (1590_._264_._peg_._1590 or 1590_._264_._peg_._2367) and 1590_._264_._peg_._1586

39. 2-methylpropionyl-CoA:[acyl-carrier-protein] transferase, EC 2.3.1.0
   Isobutyryl-CoA + ACP ⇌ CoA + H+ + isobutyryl-ACP  (cytosol)
   Genes: 1590_._264_._peg_._1588

40. 2-methylpropionyl-ACP:malonyl-[acyl-carrier-protein] C-acyltransferase (decarboxylating), EC 2.3.1.0
   Malonyl-acyl-carrierprotein- + isobutyryl-ACP → CO2 + ACP + 4-methyl-3-oxo-pentanoyl-ACP  (cytosol)
   Genes: (1590_._264_._peg_._1590 or 1590_._264_._peg_._2367) and 1590_._264_._peg_._1586

41. 14-methyl-hexa-decanoyl-ACP:[acyl-carrier-protein] transferase, EC 2.3.1.0
   CoA + 2 H+ + 14-methyl-hexa-decanoyl-ACP ⇌ fa12coa + ACP  (cytosol)
   Genes: 1590_._264_._peg_._1588

42. anteisoheptadecanoyl-1-acylglycerol-3-phosphate O-acyltransferase, EC 2.3.1.51
   fa12coa + 1-anteisoheptadecanoyl-sn-glycerol 3-phosphate → CoA + H+ + 1,2-dianteisoheptadecanoyl-sn-glycerol 3-phosphate  (cytosol)

43. anteisoheptadecanoyl-phosphatidate cytidylyltransferase, EC 2.7.7.41
   CTP + 1,2-dianteisoheptadecanoyl-sn-glycerol 3-phosphate ⇌ PPi + H+ + CDP-1,2-dianteisoheptadecanoylglycerol  (cytosol)
   Genes: 1590_._264_._peg_._2916

44. anteisoheptadecanoyl-CDPdiacylglycerol:sn-glycerol-3-phosphate 3-phosphatidyltransferase, EC 2.7.8.5
   Glycerol-3-phosphate + CDP-1,2-dianteisoheptadecanoylglycerol ⇌ CMP + Dianteisoheptadecanoylphosphatidylglycerophosphate  (cytosol)
   Genes: 1590_._264_._peg_._94

45. anteisoheptadecanoyl-Phosphatidylglycerophosphate phosphohydrolase, EC 3.1.3.27
   H2O + Dianteisoheptadecanoylphosphatidylglycerophosphate → Phosphate + H+ + Dianteisoheptadecanoylphosphatidylglycerol  (cytosol)

46. anteisoheptadecanoyl-cardiolipin synthase
   2 Dianteisoheptadecanoylphosphatidylglycerol → Glycerol + Anteisoheptadecanoylcardiolipin (B. subtilis)  (cytosol)

47. Glycerophosphodiester phosphodiesterase (Glycerophosphoglycerol), EC 3.1.4.46
   H2O + Glycerophosphoglycerol ⇌ H+ + Glycerol-3-phosphate + Glycerol  (cytosol)
   Genes: 1590_._264_._peg_._1235 or 1590_._264_._peg_._1673 or 1590_._264_._peg_._1911

48. isopentadecanoyl-CDPdiacylglycerol:sn-glycerol-3-phosphate 3-phosphatidyltransferase, EC 2.7.8.5
   Glycerol-3-phosphate + CDP-1,2-diisopentadecanoylglycerol ⇌ CMP + Diisopentadecanoylphosphatidylglycerophosphate  (cytosol)
   Genes: 1590_._264_._peg_._94

49. anteisopentadecanoyl-CDPdiacylglycerol:sn-glycerol-3-phosphate 3-phosphatidyltransferase, EC 2.7.8.5
   Glycerol-3-phosphate + CDP-1,2-dianteisopentadecanoylglycerol ⇌ CMP + Dianteisopentadecanoylphosphatidylglycerophosphate  (cytosol)
   Genes: 1590_._264_._peg_._94

50. Phosphatidylglycerol synthase (n-C16:0), EC 2.7.8.5
   Glycerol-3-phosphate + CDP-1,2-dihexadecanoylglycerol ⇌ CMP + Phosphatidylglycerophosphate dihexadecanoyl  (cytosol)
   Genes: 1590_._264_._peg_._94

51. Phosphatidylglycerol synthase (n-C18:1), EC 2.7.8.5
   Glycerol-3-phosphate + CDP-1,2-dioctadec-11-enoylglycerol ⇌ CMP + Phosphatidylglycerophosphate dioctadec-11-enoyl  (cytosol)
   Genes: 1590_._264_._peg_._94

52. isohexadecanoyl-CDPdiacylglycerol:sn-glycerol-3-phosphate 3-phosphatidyltransferase, EC 2.7.8.5
   Glycerol-3-phosphate + CDP-1,2-diisohexadecanoylglycerol ⇌ CMP + Diisohexadecanoylphosphatidylglycerophosphate  (cytosol)
   Genes: 1590_._264_._peg_._94

53. Phosphatidylglycerol synthase (n-C18:0), EC 2.7.8.5
   Glycerol-3-phosphate + CDP-1,2-dioctadecanoylglycerol ⇌ CMP + Phosphatidylglycerophosphate dioctadecanoyl  (cytosol)
   Genes: 1590_._264_._peg_._94

54. Phosphatidylglycerol synthase (n-C14:1), EC 2.7.8.5
   Glycerol-3-phosphate + CDP-1,2-ditetradec-7-enoylglycerol ⇌ CMP + Phosphatidylglycerophosphate ditetradec-7-enoyl  (cytosol)
   Genes: 1590_._264_._peg_._94

55. Phosphatidylglycerol synthase (n-C14:0), EC 2.7.8.5
   Glycerol-3-phosphate + CDP-1,2-ditetradecanoylglycerol ⇌ CMP + Phosphatidylglycerophosphate ditetradecanoyl  (cytosol)
   Genes: 1590_._264_._peg_._94

56. isoheptadecanoyl-CDPdiacylglycerol:sn-glycerol-3-phosphate 3-phosphatidyltransferase, EC 2.7.8.5
   Glycerol-3-phosphate + CDP-1,2-diisoheptadecanoylglycerol ⇌ CMP + Diisoheptadecanoylphosphatidylglycerophosphate  (cytosol)
   Genes: 1590_._264_._peg_._94

57. isoheptadecanoyl-Phosphatidylglycerophosphate phosphohydrolase, EC 3.1.3.27
   H2O + Diisoheptadecanoylphosphatidylglycerophosphate → Phosphate + H+ + Diisoheptadecanoylphosphatidylglycerol  (cytosol)

58. isoheptadecanoyl-cardiolipin synthase
   2 Diisoheptadecanoylphosphatidylglycerol → Glycerol + Isoheptadecanoylcardiolipin (B. subtilis)  (cytosol)

59. isotetradecanoyl-CDPdiacylglycerol:sn-glycerol-3-phosphate 3-phosphatidyltransferase, EC 2.7.8.5
   Glycerol-3-phosphate + CDP-1,2-diisotetradecanoylglycerol ⇌ CMP + Diisotetradecanoylphosphatidylglycerophosphate  (cytosol)
   Genes: 1590_._264_._peg_._94

60. Phosphatidylglycerol synthase (n-C12:0), EC 2.7.8.5
   Glycerol-3-phosphate + CDP-1,2-didodecanoylglycerol ⇌ CMP + Phosphatidylglycerophosphate didodecanoyl  (cytosol)
   Genes: 1590_._264_._peg_._94

61. Phosphatidylglycerol synthase (n-C16:1), EC 2.7.8.5
   Glycerol-3-phosphate + CDP-1,2-dihexadec-9-enoylglycerol ⇌ CMP + Phosphatidylglycerophosphate dihexadec-9-enoyl  (cytosol)
   Genes: 1590_._264_._peg_._94

62. isoheptadecanoyl-glycerol-3-phosphate O-acyltransferase, EC 2.3.1.15
   Glycerol-3-phosphate + fa11coa → CoA + 1-isoheptadecanoyl-sn-glycerol 3-phosphate  (cytosol)

63. isoheptadecanoyl-1-acylglycerol-3-phosphate O-acyltransferase, EC 2.3.1.51
   fa11coa + 1-isoheptadecanoyl-sn-glycerol 3-phosphate → CoA + H+ + 1,2-diisoheptadecanoyl-sn-glycerol 3-phosphate  (cytosol)

64. isoheptadecanoyl-phosphatidate cytidylyltransferase, EC 2.7.7.41
   CTP + 1,2-diisoheptadecanoyl-sn-glycerol 3-phosphate ⇌ PPi + H+ + CDP-1,2-diisoheptadecanoylglycerol  (cytosol)
   Genes: 1590_._264_._peg_._2916

65. isoheptadecanoyl-CDPdiacylglycerol-serine O-phosphatidyltransferase, EC 2.7.8.8
   L-Serine + CDP-1,2-diisoheptadecanoylglycerol → CMP + 2 H+ + Diisoheptadecanoylphosphatidylserine  (cytosol)

66. isoheptadecanoyl-phosphatidylserine decarboxylase, EC 4.1.1.65
   2 H+ + Diisoheptadecanoylphosphatidylserine → CO2 + Diisoheptadecanoylphosphatidylethanolamine  (cytosol)

67. isoheptadecanoyl-Diacylglycerol kinase, EC 2.7.1.107
   ADP + 1,2-diisoheptadecanoyl-sn-glycerol 3-phosphate → ATP + 1,2-Diisoheptadecanoyl-sn-glycerol  (cytosol)

68. isoheptadecanoyl-UDP-glucosyltransferase (monoglucosyl)
   UDP-glucose + 1,2-Diisoheptadecanoyl-sn-glycerol → UDP + Monoglucosyl-1,2 diisoheptadecanoylglycerol  (cytosol)

69. isoheptadecanoyl-UDP-glucosyltransferase (diglucosyl)
   UDP-glucose + Monoglucosyl-1,2 diisoheptadecanoylglycerol → UDP + Diglucosyl-1,2 diisoheptadecanoylglycerol  (cytosol)

70. isoheptadecanoyl-lipoteichoic acid synthesis (n=24), linked, unsubstituted, EC 2.7.8.12
   24 CDPglycerol + Diglucosyl-1,2 diisoheptadecanoylglycerol → 24 CMP + 24 H+ + Isoheptadecanoyllipoteichoic acid (n=24), linked, unsubstituted  (cytosol)

71. isoheptadecanoyl-lipoteichoic acid synthesis (n=24), linked, glucose substituted, EC 2.4.1.52
   24 UDP-glucose + Isoheptadecanoyllipoteichoic acid (n=24), linked, unsubstituted ⇌ 24 UDP + Isoheptadecanoyllipoteichoic acid (n=24), linked, glucose substituted  (cytosol)
   Genes: 1590_._264_._peg_._1926 or 1590_._264_._peg_._1927 or 1590_._264_._peg_._1928 or 1590_._264_._peg_._983

72. isoheptadecanoyl-lipoteichoic acid synthesis (n=24), unlinked, D-alanine substituted
   24 ATP + 24 D-Alanine + Isoheptadecanoyllipoteichoic acid (n=24), linked, unsubstituted → 24 PPi + 24 AMP + 48 H+ + Isoheptadecanoyllipoteichoic acid (n=24), linked, D-alanine substituted  (cytosol)
   Genes: 1590_._264_._peg_._2946

73. isoheptadecanoyl-lipoteichoic acid synthesis (n=24), linked, N-acetylglucosamine substituted, EC 2.7.8.-
   24 UDP-N-acetylglucosamine + Isoheptadecanoyllipoteichoic acid (n=24), linked, unsubstituted → 24 UDP + Isoheptadecanoyllipoteichoic acid (n=24), linked, N-acetyl-D-glucosamine  (cytosol)

74. Lysophospholipase L2 (2-acylglycerophosphotidate, n-C18:0), EC 3.1.1.5
   2 H+ + Glycerol-3-phosphate + ocdca → H2O + 2-octadecanoyl-sn-glycerol 3-phosphate  (cytosol)

75. Phospholipase A1 (phosphatidate, n-C18:0) (periplasm), EC 3.1.1.32
   H+ + ocdca + 2-octadecanoyl-sn-glycerol 3-phosphate → H2O + 1,2-dioctadecanoyl-sn-glycerol 3-phosphate  (cytosol)

76. CDP-diacylglycerol synthetase (n-C18:0), EC 2.7.7.41
   CTP + 1,2-dioctadecanoyl-sn-glycerol 3-phosphate ⇌ PPi + H+ + CDP-1,2-dioctadecanoylglycerol  (cytosol)
   Genes: 1590_._264_._peg_._2916

77. diacylglycerol kinase (n-C18:0), EC 2.7.1.107
   ADP + 1,2-dioctadecanoyl-sn-glycerol 3-phosphate → ATP + 1,2-Diacyl-sn-glycerol dioctadecanoyl  (cytosol)

78. stearoyl-UDP-glucosyltransferase (monoglucosyl)
   UDP-glucose + 1,2-Diacyl-sn-glycerol dioctadecanoyl → UDP + Monoglucosyl-1,2 distearoylglycerol  (cytosol)

79. stearoyl-UDP-glucosyltransferase (diglucosyl)
   UDP-glucose + Monoglucosyl-1,2 distearoylglycerol → UDP + Diglucosyl-1,2 distearoylglycerol  (cytosol)

80. stearoyl-lipoteichoic acid synthesis (n=24), linked, unsubstituted, EC 2.7.8.12
   24 CDPglycerol + Diglucosyl-1,2 distearoylglycerol → 24 CMP + 24 H+ + Stearoyllipoteichoic acid (n=24), linked, unsubstituted  (cytosol)

81. stearoyl-lipoteichoic acid synthesis (n=24), linked, glucose substituted, EC 2.4.1.52
   24 UDP-glucose + Stearoyllipoteichoic acid (n=24), linked, unsubstituted ⇌ 24 UDP + Stearoyllipoteichoic acid (n=24), linked, glucose substituted  (cytosol)
   Genes: 1590_._264_._peg_._1926 or 1590_._264_._peg_._1927 or 1590_._264_._peg_._1928 or 1590_._264_._peg_._983

82. stearoyl-lipoteichoic acid synthesis (n=24), unlinked, D-alanine substituted
   24 ATP + 24 D-Alanine + Stearoyllipoteichoic acid (n=24), linked, unsubstituted → 24 PPi + 24 AMP + 48 H+ + Stearoyllipoteichoic acid (n=24), linked, D-alanine substituted  (cytosol)
   Genes: 1590_._264_._peg_._2946

83. stearoyl-lipoteichoic acid synthesis (n=24), linked, N-acetylglucosamine substituted, EC 2.7.8.-
   24 UDP-N-acetylglucosamine + Stearoyllipoteichoic acid (n=24), linked, unsubstituted → 24 UDP + Stearoyllipoteichoic acid (n=24), linked, N-acetyl-D-glucosamine  (cytosol)

84. anteisoheptadecanoyl-glycerol-3-phosphate O-acyltransferase, EC 2.3.1.15
   Glycerol-3-phosphate + fa12coa → CoA + 1-anteisoheptadecanoyl-sn-glycerol 3-phosphate  (cytosol)

85. anteisoheptadecanoyl-CDPdiacylglycerol-serine O-phosphatidyltransferase, EC 2.7.8.8
   L-Serine + CDP-1,2-dianteisoheptadecanoylglycerol → CMP + 2 H+ + Dianteisoheptadecanoylphosphatidylserine  (cytosol)

86. anteisoheptadecanoyl-phosphatidylserine decarboxylase, EC 4.1.1.65
   2 H+ + Dianteisoheptadecanoylphosphatidylserine → CO2 + Dianteisoheptadecanoylphosphatidylethanolamine  (cytosol)

87. anteisoheptadecanoyl-Diacylglycerol kinase, EC 2.7.1.107
   ADP + 1,2-dianteisoheptadecanoyl-sn-glycerol 3-phosphate → ATP + 1,2-Dianteisoheptadecanoyl-sn-glycerol  (cytosol)

88. anteisoheptadecanoyl-UDP-glucosyltransferase (monoglucosyl)
   UDP-glucose + 1,2-Dianteisoheptadecanoyl-sn-glycerol → UDP + Monoglucosyl-1,2 dianteisoheptadecanoylglycerol  (cytosol)

89. anteisoheptadecanoyl-UDP-glucosyltransferase (diglucosyl)
   UDP-glucose + Monoglucosyl-1,2 dianteisoheptadecanoylglycerol → UDP + Diglucosyl-1,2 dianteisoheptadecanoylglycerol  (cytosol)

90. anteisoheptadecanoyl-lipoteichoic acid synthesis (n=24), linked, unsubstituted, EC 2.7.8.12
   24 CDPglycerol + Diglucosyl-1,2 dianteisoheptadecanoylglycerol → 24 CMP + 24 H+ + Anteisoheptadecanoyllipoteichoic acid (n=24), linked, unsubstituted  (cytosol)

91. anteisoheptadecanoyl-lipoteichoic acid synthesis (n=24), linked, glucose substituted, EC 2.4.1.52
   24 UDP-glucose + Anteisoheptadecanoyllipoteichoic acid (n=24), linked, unsubstituted ⇌ 24 UDP + Anteisoheptadecanoyllipoteichoic acid (n=24), linked, glucose substituted  (cytosol)
   Genes: 1590_._264_._peg_._1926 or 1590_._264_._peg_._1927 or 1590_._264_._peg_._1928 or 1590_._264_._peg_._983

92. anteisoheptadecanoyl-lipoteichoic acid synthesis (n=24), unlinked, D-alanine substituted
   24 ATP + 24 D-Alanine + Anteisoheptadecanoyllipoteichoic acid (n=24), linked, unsubstituted → 24 PPi + 24 AMP + 48 H+ + Anteisoheptadecanoyllipoteichoic acid (n=24), linked, D-alanine substituted  (cytosol)
   Genes: 1590_._264_._peg_._2946

93. anteisoheptadecanoyl-lipoteichoic acid synthesis (n=24), linked, N-acetylglucosamine substituted, EC 2.7.8.-
   24 UDP-N-acetylglucosamine + Anteisoheptadecanoyllipoteichoic acid (n=24), linked, unsubstituted → 24 UDP + Anteisoheptadecanoyllipoteichoic acid (n=24), linked, N-acetyl-D-glucosamine  (cytosol)

94. 12-methyl-tetra-decanoyl-ACP:[acyl-carrier-protein] transferase, EC 2.3.1.0
   CoA + 2 H+ + 12-methyl-tetra-decanoyl-ACP ⇌ fa4coa + ACP  (cytosol)
   Genes: 1590_._264_._peg_._1588

95. 12-methyl-tridecanoyl-ACP:[acyl-carrier-protein] transferase, EC 2.3.1.0
   CoA + 2 H+ + 12-methyl-tridecanoyl-ACP ⇌ fa1coa + ACP  (cytosol)
   Genes: 1590_._264_._peg_._1588

96. 15-methyl-hexa-decanoyl-ACP:[acyl-carrier-protein] transferase, EC 2.3.1.0
   CoA + 2 H+ + 15-methyl-hexa-decanoyl-ACP ⇌ fa11coa + ACP  (cytosol)
   Genes: 1590_._264_._peg_._1588

97. 14-methyl-pentadecanoyl-ACP:[acyl-carrier-protein] transferase, EC 2.3.1.0
   CoA + 2 H+ + 14-methyl-pentadecanoyl-ACP ⇌ fa6coa + ACP  (cytosol)
   Genes: 1590_._264_._peg_._1588

98. 3-methylbutanoyl-CoA:[acyl-carrier-protein] transferase, EC 2.3.1.0
   Isovaleryl-CoA + ACP ⇌ CoA + H+ + isovaleryl-ACP  (cytosol)
   Genes: 1590_._264_._peg_._1588

99. 3-methylbutanoyl-ACP:malonyl-[acyl-carrier-protein] C-acyltransferase (decarboxylating), EC 2.3.1.0
   Malonyl-acyl-carrierprotein- + isovaleryl-ACP → CO2 + ACP + 5-methyl-3-oxo-hexanoyl-ACP  (cytosol)
   Genes: (1590_._264_._peg_._1590 or 1590_._264_._peg_._2367) and 1590_._264_._peg_._1586

100. 5-methyl-3-oxo-hexanoyl-ACP:NADP+ oxidoreductase, EC 1.1.1.0
   NADPH + H+ + 5-methyl-3-oxo-hexanoyl-ACP → NADP + 5-methyl-3-hydroxy-hexanoyl-ACP  (cytosol)

101. 5-methyl-3-hydroxy-hexanoyl-ACP hydro-lyase, EC 4.2.1.0
   5-methyl-3-hydroxy-hexanoyl-ACP → H2O + 5-methyl-trans-hex-2-enoyl-ACP  (cytosol)

102. 5-methyl-trans-hex-2-enoyl-ACP:NAD+ oxidoreductase (A-specific), EC 1.3.1.0
   NADH + H+ + 5-methyl-trans-hex-2-enoyl-ACP → NAD + 5-methyl-hexanoyl-ACP  (cytosol)
   Genes: 1590_._264_._peg_._1580

103. 5-methyl-hexanoyl-ACP:malonyl-[acyl-carrier-protein] C-acyltransferase (decarboxylating), EC 2.3.1.0
   Malonyl-acyl-carrierprotein- + 5-methyl-hexanoyl-ACP → CO2 + ACP + 7-methyl-3-oxo-octanoyl-ACP  (cytosol)
   Genes: (1590_._264_._peg_._1590 or 1590_._264_._peg_._2367) and 1590_._264_._peg_._1586

104. 7-methyl-3-oxo-octanoyl-ACP:NADP+ oxidoreductase, EC 1.1.1.0
   NADPH + H+ + 7-methyl-3-oxo-octanoyl-ACP → NADP + 7-methyl-3-hydroxy-octanoyl-ACP  (cytosol)

105. 7-methyl-3-hydroxy-octanoyl-ACP hydro-lyase, EC 4.2.1.0
   7-methyl-3-hydroxy-octanoyl-ACP → H2O + 7-methyl-trans-oct-2-enoyl-ACP  (cytosol)

106. 7-methyl-trans-oct-2-enoyl-ACP:NAD+ oxidoreductase (A-specific), EC 1.3.1.0
   NADH + H+ + 7-methyl-trans-oct-2-enoyl-ACP → NAD + 7-methyl-octanoyl-ACP  (cytosol)
   Genes: 1590_._264_._peg_._1580

107. 7-methyl-octanoyl-ACP:malonyl-[acyl-carrier-protein] C-acyltransferase (decarboxylating), EC 2.3.1.0
   Malonyl-acyl-carrierprotein- + 7-methyl-octanoyl-ACP → CO2 + ACP + 9-methyl-3-oxo-decanoyl-ACP  (cytosol)
   Genes: (1590_._264_._peg_._1590 or 1590_._264_._peg_._2367) and 1590_._264_._peg_._1586

108. 9-methyl-3-oxo-decanoyl-ACP:NADP+ oxidoreductase, EC 1.1.1.0
   NADPH + H+ + 9-methyl-3-oxo-decanoyl-ACP → NADP + 9-methyl-3-hydroxy-decanoyl-ACP  (cytosol)

109. 9-methyl-3-hydroxy-decanoyl-ACP hydro-lyase, EC 4.2.1.0
   9-methyl-3-hydroxy-decanoyl-ACP → H2O + 9-methyl-trans-dec-2-enoyl-ACP  (cytosol)

110. 9-methyl-trans-dec-2-enoyl-ACP:NAD+ oxidoreductase (A-specific), EC 1.3.1.0
   NADH + H+ + 9-methyl-trans-dec-2-enoyl-ACP → NAD + 9-methyl-decanoyl-ACP  (cytosol)
   Genes: 1590_._264_._peg_._1580

111. 9-methyl-decanoyl-ACP:malonyl-[acyl-carrier-protein] C-acyltransferase (decarboxylating), EC 2.3.1.0
   Malonyl-acyl-carrierprotein- + 9-methyl-decanoyl-ACP → CO2 + ACP + 11-methyl-3-oxo-dodecanoyl-ACP  (cytosol)
   Genes: (1590_._264_._peg_._1590 or 1590_._264_._peg_._2367) and 1590_._264_._peg_._1586

112. 11-methyl-3-oxo-dodecanoyl-ACP:NADP+ oxidoreductase, EC 1.1.1.0
   NADPH + H+ + 11-methyl-3-oxo-dodecanoyl-ACP → NADP + 11-methyl-3-hydroxy-dodecanoyl-ACP  (cytosol)

113. 11-methyl-3-hydroxy-dodecanoyl-ACP hydro-lyase, EC 4.2.1.0
   11-methyl-3-hydroxy-dodecanoyl-ACP → H2O + 11-methyl-trans-dodec-2-enoyl-ACP  (cytosol)

114. 11-methyl-trans-dodec-2-enoyl-ACP:NAD+ oxidoreductase (A-specific), EC 1.3.1.0
   NADH + H+ + 11-methyl-trans-dodec-2-enoyl-ACP → NAD + 11-methyl-dodecanoyl-ACP  (cytosol)
   Genes: 1590_._264_._peg_._1580

115. 11-methyl-dodecanoyl-ACP:malonyl-[acyl-carrier-protein] C-acyltransferase (decarboxylating), EC 2.3.1.0
   Malonyl-acyl-carrierprotein- + 11-methyl-dodecanoyl-ACP → CO2 + ACP + 13-methyl-3-oxo-tetra-decanoyl-ACP  (cytosol)
   Genes: (1590_._264_._peg_._1590 or 1590_._264_._peg_._2367) and 1590_._264_._peg_._1586

116. 13-methyl-3-oxo-tetra-decanoyl-ACP:NADP+ oxidoreductase, EC 1.1.1.0
   NADPH + H+ + 13-methyl-3-oxo-tetra-decanoyl-ACP → NADP + 13-methyl-3-hydroxy-tetra-decanoyl-ACP  (cytosol)

117. 13-methyl-3-hydroxy-tetra-decanoyl-ACP hydro-lyase, EC 4.2.1.0
   13-methyl-3-hydroxy-tetra-decanoyl-ACP → H2O + 13-methyl-trans-tetra-dec-2-enoyl-ACP  (cytosol)

118. 13-methyl-trans-tetra-dec-2-enoyl-ACP:NAD+ oxidoreductase (A-specific), EC 1.3.1.0
   NADH + H+ + 13-methyl-trans-tetra-dec-2-enoyl-ACP → NAD + 13-methyl-tetra-decanoyl-ACP  (cytosol)
   Genes: 1590_._264_._peg_._1580

119. 13-methyl-tetra-decanoyl-ACP:malonyl-[acyl-carrier-protein] C-acyltransferase (decarboxylating), EC 2.3.1.0
   Malonyl-acyl-carrierprotein- + 13-methyl-tetra-decanoyl-ACP → CO2 + ACP + 15-methyl-3-oxo-hexa-decanoyl-ACP  (cytosol)
   Genes: (1590_._264_._peg_._1590 or 1590_._264_._peg_._2367) and 1590_._264_._peg_._1586

120. 15-methyl-3-oxo-hexa-decanoyl-ACP:NADP+ oxidoreductase, EC 1.1.1.0
   NADPH + H+ + 15-methyl-3-oxo-hexa-decanoyl-ACP → NADP + 15-methyl-3-hydroxy-hexa-decanoyl-ACP  (cytosol)

121. 15-methyl-3-hydroxy-hexa-decanoyl-ACP hydro-lyase, EC 4.2.1.0
   15-methyl-3-hydroxy-hexa-decanoyl-ACP → H2O + 15-methyl-trans-hexa-dec-2-enoyl-ACP  (cytosol)

122. 15-methyl-trans-hexa-dec-2-enoyl-ACP:NAD+ oxidoreductase (A-specific), EC 1.3.1.0
   NADH + H+ + 15-methyl-trans-hexa-dec-2-enoyl-ACP → NAD + 15-methyl-hexa-decanoyl-ACP  (cytosol)
   Genes: 1590_._264_._peg_._1580

123. 4-methyl-3-oxo-hexanoyl-ACP:NADP+ oxidoreductase, EC 1.1.1.0
   NADPH + H+ + 4-methyl-3-oxo-hexanoyl-ACP → NADP + 4-methyl-3-hydroxy-hexanoyl-ACP  (cytosol)

124. 4-methyl-3-hydroxy-hexanoyl-ACP hydro-lyase, EC 4.2.1.0
   4-methyl-3-hydroxy-hexanoyl-ACP → H2O + 4-methyl-trans-hex-2-enoyl-ACP  (cytosol)

125. 4-methyl-trans-hex-2-enoyl-ACP:NAD+ oxidoreductase (A-specific), EC 1.3.1.0
   NADH + H+ + 4-methyl-trans-hex-2-enoyl-ACP → NAD + 4-methyl-hexanoyl-ACP  (cytosol)
   Genes: 1590_._264_._peg_._1580

126. 4-methyl-hexanoyl-ACP:malonyl-[acyl-carrier-protein] C-acyltransferase (decarboxylating), EC 2.3.1.0
   Malonyl-acyl-carrierprotein- + 4-methyl-hexanoyl-ACP → CO2 + ACP + 6-methyl-3-oxo-octanoyl-ACP  (cytosol)
   Genes: (1590_._264_._peg_._1590 or 1590_._264_._peg_._2367) and 1590_._264_._peg_._1586

127. 6-methyl-3-oxo-octanoyl-ACP:NADP+ oxidoreductase, EC 1.1.1.0
   NADPH + H+ + 6-methyl-3-oxo-octanoyl-ACP → NADP + 6-methyl-3-hydroxy-octanoyl-ACP  (cytosol)

128. 6-methyl-3-hydroxy-octanoyl-ACP hydro-lyase, EC 4.2.1.0
   6-methyl-3-hydroxy-octanoyl-ACP → H2O + 6-methyl-trans-oct-2-enoyl-ACP  (cytosol)

129. 6-methyl-trans-oct-2-enoyl-ACP:NAD+ oxidoreductase (A-specific), EC 1.3.1.0
   NADH + H+ + 6-methyl-trans-oct-2-enoyl-ACP → NAD + 6-methyl-octanoyl-ACP  (cytosol)
   Genes: 1590_._264_._peg_._1580

130. 6-methyl-octanoyl-ACP:malonyl-[acyl-carrier-protein] C-acyltransferase (decarboxylating), EC 2.3.1.0
   Malonyl-acyl-carrierprotein- + 6-methyl-octanoyl-ACP → CO2 + ACP + 8-methyl-3-oxo-decanoyl-ACP  (cytosol)
   Genes: (1590_._264_._peg_._1590 or 1590_._264_._peg_._2367) and 1590_._264_._peg_._1586

131. 8-methyl-3-oxo-decanoyl-ACP:NADP+ oxidoreductase, EC 1.1.1.0
   NADPH + H+ + 8-methyl-3-oxo-decanoyl-ACP → NADP + 8-methyl-3-hydroxy-decanoyl-ACP  (cytosol)

132. 8-methyl-3-hydroxy-decanoyl-ACP hydro-lyase, EC 4.2.1.0
   8-methyl-3-hydroxy-decanoyl-ACP → H2O + 8-methyl-trans-dec-2-enoyl-ACP  (cytosol)

133. 8-methyl-trans-dec-2-enoyl-ACP:NAD+ oxidoreductase (A-specific), EC 1.3.1.0
   NADH + H+ + 8-methyl-trans-dec-2-enoyl-ACP → NAD + 8-methyl-decanoyl-ACP  (cytosol)
   Genes: 1590_._264_._peg_._1580

134. 8-methyl-decanoyl-ACP:malonyl-[acyl-carrier-protein] C-acyltransferase (decarboxylating), EC 2.3.1.0
   Malonyl-acyl-carrierprotein- + 8-methyl-decanoyl-ACP → CO2 + ACP + 10-methyl-3-oxo-dodecanoyl-ACP  (cytosol)
   Genes: (1590_._264_._peg_._1590 or 1590_._264_._peg_._2367) and 1590_._264_._peg_._1586

135. 10-methyl-3-oxo-dodecanoyl-ACP:NADP+ oxidoreductase, EC 1.1.1.0
   NADPH + H+ + 10-methyl-3-oxo-dodecanoyl-ACP → NADP + 10-methyl-3-hydroxy-dodecanoyl-ACP  (cytosol)

136. 10-methyl-3-hydroxy-dodecanoyl-ACP hydro-lyase, EC 4.2.1.0
   10-methyl-3-hydroxy-dodecanoyl-ACP → H2O + 10-methyl-trans-dodec-2-enoyl-ACP  (cytosol)

137. 10-methyl-trans-dodec-2-enoyl-ACP:NAD+ oxidoreductase (A-specific), EC 1.3.1.0
   NADH + H+ + 10-methyl-trans-dodec-2-enoyl-ACP → NAD + 10-methyl-dodecanoyl-ACP  (cytosol)
   Genes: 1590_._264_._peg_._1580

138. 10-methyl-dodecanoyl-ACP:malonyl-[acyl-carrier-protein] C-acyltransferase (decarboxylating), EC 2.3.1.0
   Malonyl-acyl-carrierprotein- + 10-methyl-dodecanoyl-ACP → CO2 + ACP + 12-methyl-3-oxo-tetra-decanoyl-ACP  (cytosol)
   Genes: (1590_._264_._peg_._1590 or 1590_._264_._peg_._2367) and 1590_._264_._peg_._1586

139. 12-methyl-3-oxo-tetra-decanoyl-ACP:NADP+ oxidoreductase, EC 1.1.1.0
   NADPH + H+ + 12-methyl-3-oxo-tetra-decanoyl-ACP → NADP + 12-methyl-3-hydroxy-tetra-decanoyl-ACP  (cytosol)

140. 12-methyl-3-hydroxy-tetra-decanoyl-ACP hydro-lyase, EC 4.2.1.0
   12-methyl-3-hydroxy-tetra-decanoyl-ACP → H2O + 12-methyl-trans-tetra-dec-2-enoyl-ACP  (cytosol)

141. 12-methyl-trans-tetra-dec-2-enoyl-ACP:NAD+ oxidoreductase (A-specific), EC 1.3.1.0
   NADH + H+ + 12-methyl-trans-tetra-dec-2-enoyl-ACP → NAD + 12-methyl-tetra-decanoyl-ACP  (cytosol)
   Genes: 1590_._264_._peg_._1580

142. 12-methyl-tetra-decanoyl-ACP:malonyl-[acyl-carrier-protein] C-acyltransferase (decarboxylating), EC 2.3.1.0
   Malonyl-acyl-carrierprotein- + 12-methyl-tetra-decanoyl-ACP → CO2 + ACP + 14-methyl-3-oxo-hexa-decanoyl-ACP  (cytosol)
   Genes: (1590_._264_._peg_._1590 or 1590_._264_._peg_._2367) and 1590_._264_._peg_._1586